One subsystem of KBase model GCF_000493735.1, a genome-scale metabolic model of Carnobacterium inhibens subsp. gilichinskyi: 10 reactions and 15 genes.
The model file names no subsystems; reactions are grouped by the subsystem or pathway that their identifiers have in BiGG, VMH, KEGG or MetaCyc, so a group may be only a fragment of its pathway.

reaction | equation | compartment | EC | gene rule | PMID
ATP:D-tagatose-6-phosphate 1-phosphotransferase | ATP + D-Tagatose 6-phosphate <-> ADP + H+ + D-Tagatose 1,6-biphosphate | cytosol | 2.7.1.11, 2.7.1.144, 2.7.1.56 | (Q783_RS05660 and Q783_RS09235) or Q783_RS04495 | -
UDPglucose 4-epimerase | UDP-glucose <-> UDP-galactose | cytosol | 5.1.3.2 | Q783_RS09650 and Q783_RS06980 and Q783_RS08060 | -
UTP:alpha-D-galactose-1-phosphate uridylyltransferase | UTP + D-Galactose 1-phosphate <-> PPi + UDP-galactose | cytosol | 2.7.7.10 | Q783_RS09655 | -
a-galactosidase (stachyose) | H2O + Stachyose -> Galactose + Melitose | cytosol | 3.2.1.22 | Q783_RS09620 and Q783_RS09945 | -
melibiose galactohydrolase | H2O + Melibiose <-> D-Glucose + Galactose | cytosol | 3.2.1.22 | Q783_RS09620 and Q783_RS09945 | -
ATP:D-galactose 1-phosphotransferase | ATP + Galactose <-> ADP + H+ + D-Galactose 1-phosphate | cytosol | 2.7.1.6 | Q783_RS09645 | -
Raffinose galactohydrolase | H2O + Melitose -> Sucrose + Galactose | cytosol | 3.2.1.22 | Q783_RS09620 and Q783_RS09945 | -
sucrose glucohydrolase | H2O + Sucrose -> D-Glucose + D-Fructose | cytosol | 3.2.1.10, 3.2.1.20, 3.2.1.48 | Q783_RS06350 and Q783_RS09615 and Q783_RS06345 and Q783_RS02755 | -
Raffinose fructohydrolase | H2O + Melitose -> D-Fructose + Melibiose | cytosol | 3.2.1.26 | Q783_RS08735 | -
rxn03838 | H2O + Manninotriose -> Galactose + Melibiose | cytosol | 3.2.1.22 | Q783_RS09620 and Q783_RS09945 | -

Subsystem: Galactose metabolism